One subsystem of E. coli iJR904 (bioasp/meneco-pp), a genome-scale metabolic model of an organism or community that the file does not name: 16 reactions.
The model file names no subsystems; reactions are grouped by the subsystem or pathway that their identifiers have in BiGG, VMH, KEGG or MetaCyc, so a group may be only a fragment of its pathway.

1. Alanyl-tRNA synthetase, EC 6.1.1.7
   ala-L + ATP C10H12N5O13P3 + TRNA(Ala) → Diphosphate + AMP C10H12N5O7P + L-Alanyl-tRNA(Ala)  (cytosol)

2. Arginyl-tRNA synthetase, EC 6.1.1.19
   arg-L + ATP C10H12N5O13P3 + TRNA(Arg) → L-Arginyl-tRNA(Arg) + Diphosphate + AMP C10H12N5O7P  (cytosol)

3. Aspartyl-tRNA synthetase, EC 6.1.1.12, 6.1.1.23
   asp-L + ATP C10H12N5O13P3 + TRNA(Asp) → L-Aspartyl-tRNA(Asp) + Diphosphate + AMP C10H12N5O7P  (cytosol)

4. Glutaminyl-tRNA synthetase, EC 6.1.1.18
   ATP C10H12N5O13P3 + gln-L + TRNA(Gln) → L-Glutaminyl-tRNA(Gln) + Diphosphate + AMP C10H12N5O7P  (cytosol)

5. Glycyl-tRNA synthetase, EC 6.1.1.14
   ATP C10H12N5O13P3 + Glycine + TRNA(Gly) → Glycyl-tRNA(Gly) + Diphosphate + AMP C10H12N5O7P  (cytosol)

6. Histidyl-tRNA synthetase, EC 6.1.1.21
   ATP C10H12N5O13P3 + his-L + TRNA(His) → L-Histidyl-tRNA(His) + Diphosphate + AMP C10H12N5O7P  (cytosol)

7. Lysyl-tRNA synthetase, EC 6.1.1.6
   ATP C10H12N5O13P3 + lys-L + TRNA(Lys) → L-Lysine-tRNA (Lys) + Diphosphate + AMP C10H12N5O7P  (cytosol)

8. Methionyl-tRNA synthetase, EC 6.1.1.10
   ATP C10H12N5O13P3 + met-L + TRNA(Met) → L-Methionyl-tRNA (Met) + Diphosphate + AMP C10H12N5O7P  (cytosol)

9. Methionyl-tRNA formyltransferase, EC 2.1.2.9
   10-Formyltetrahydrofolate + L-Methionyl-tRNA (Met) → H+ + N-Formylmethionyl-tRNA + 5,6,7,8-Tetrahydrofolate  (cytosol)

10. Phenylalanyl-tRNA synthetase, EC 6.1.1.20
   ATP C10H12N5O13P3 + phe-L + TRNA(Phe) → L-Phenylalanyl-tRNA(Phe) + Diphosphate + AMP C10H12N5O7P  (cytosol)

11. Prolyl-tRNA synthetase, EC 6.1.1.15
   ATP C10H12N5O13P3 + pro-L + TRNA(Pro) → L-Prolyl-tRNA(Pro) + Diphosphate + AMP C10H12N5O7P  (cytosol)

12. Seryl-tRNA synthetase, EC 6.1.1.11
   ATP C10H12N5O13P3 + ser-L + TRNA(Ser) → L-Seryl-tRNA(Ser) + Diphosphate + AMP C10H12N5O7P  (cytosol)

13. Seryl-tRNA synthetase (selenocystein), EC 6.1.1.11
   ATP C10H12N5O13P3 + ser-L + TRNA(SeCys) → sertrna(sec) + Diphosphate + AMP C10H12N5O7P  (cytosol)

14. Selenocysteine synthase, EC 2.9.1.1
   Selenophosphate + sertrna(sec) → H+ + L-Selenocysteinyl-tRNA(Sec) + Phosphate  (cytosol)

15. Threonyl-tRNA synthetase, EC 6.1.1.3
   ATP C10H12N5O13P3 + thr-L + TRNA(Thr) → L-Threonyl-tRNA(Thr) + Diphosphate + AMP C10H12N5O7P  (cytosol)

16. Tyrosyl-tRNA synthetase, EC 6.1.1.1
   ATP C10H12N5O13P3 + TRNA(Tyr) + tyr-L → L-Tyrosyl-tRNA(Tyr) + Diphosphate + AMP C10H12N5O7P  (cytosol)

Subsystem: tRNA charging